Sulfur metabolism in Aliivibrio salmonicida LFI1238
Subsystem of EMBL GEMs Aliivibrio salmonicida LFI1238, a genome-scale metabolic model of Aliivibrio salmonicida LFI1238. It holds 3 reactions and 3 genes.
The model file names no subsystems; reactions are grouped by the subsystem or pathway that their identifiers have in BiGG, VMH, KEGG or MetaCyc, so a group may be only a fragment of its pathway.

1. FMNH2 dependent monooxygenase (FDMOtau)
   Reduced FMN + O2 + Taurine → Aminoacetaldehyde + FMN + H+ + H2O + Sulfite  (cytosol)

2. Aminoacetaldehyde oxidation (ALDD31)
   Aminoacetaldehyde + H2O + Nicotinamide adenine dinucleotide → Glycine + 2 H+ + Nicotinamide adenine dinucleotide - reduced  (cytosol)
   Genes: WP_012550084.1

3. Sulfite reductase (NADPH2) (SULRi), EC 1.8.1.2
   5 H+ + 3 Nicotinamide adenine dinucleotide phosphate - reduced + Sulfite → 3 H2O + Hydrogen sulfide + 3 Nicotinamide adenine dinucleotide phosphate  (cytosol)
   Genes: WP_012549228.1 and WP_044583167.1